SRR9206332.asm1 (Gibbons-Lab/2021_microbiome_course_data): Alternate Carbon Metabolism
Organism: an organism or community that the file does not name
92 reactions and 75 genes.
The model file names no subsystems; reactions are grouped by the subsystem or pathway that their identifiers have in BiGG, VMH, KEGG or MetaCyc, so a group may be only a fragment of its pathway.

1. S-Propane-1,2-diol facilitated transport (12PPDt)
   (S)-Propane-1,2-diol [extracellular space] <-> (S)-Propane-1,2-diol [cytosol]

2. Lacaldehyde reductase (S-propane-1,2-diol forming) (LCARS), EC 1.1.1.77
   H+ + L-Lactaldehyde + NADH <-> (S)-Propane-1,2-diol + NAD+  (cytosol)
   Genes: k141_50_23

3. Propanediol dehydratase (PPDD), EC 4.2.1.28
   (S)-Propane-1,2-diol -> H2O + Propanal  (cytosol)

4. Aldehyde dehydrogenase (propanal, NADP) (ALDD3y)
   H2O + NADP+ + Propanal -> 2 H+ + NADPH + Propionate (n-C3:0)  (cytosol)
   Genes: k141_54_16

5. Acetate-CoA ligase (ADP-forming) (ACCOAL), EC 6.2.1.13
   ATP + CoA + Propionate (n-C3:0) -> ADP + Phosphate + Propanoyl-CoA  (cytosol)
   Genes: k141_3_173

6. Propanoyl-CoA: succinate CoA-transferase (PPCSCT), EC 2.8.3.1
   Propanoyl-CoA + Succinate -> Propionate (n-C3:0) + Succinyl-CoA  (cytosol)
   Genes: k141_60_88

7. Propionate kinase (PPAKr), EC 2.7.2.15
   ADP + Propanoyl phosphate <-> ATP + Propionate (n-C3:0)  (cytosol)
   Genes: k141_11_61

8. Methylmalonyl-CoA mutase (MMM)
   Succinyl-CoA -> (S)-Methylmalonyl-CoA  (cytosol)
   Genes: k141_54_17

9. Methylmalonyl-CoA decarboxylase (MMCD), EC 4.1.1.41, 4.1.1.9
   H+ + (S)-Methylmalonyl-CoA -> CO2 + Propanoyl-CoA  (cytosol)
   Genes: k141_41_104

10. Phosphate acetyltransferase (PTA2), EC 2.3.1.222, 2.3.1.8
   Phosphate + Propanoyl-CoA -> CoA + Propanoyl phosphate  (cytosol)
   Genes: k141_54_89

11. Methylmalonyl-CoA epimerase (MME), EC 5.1.99.1
   (R)-Methylmalonyl-CoA <-> (S)-Methylmalonyl-CoA  (cytosol)
   Genes: k141_41_105

12. Methylmalonyl-CoA mutase (MMM2), EC 5.4.99.2
   Succinyl-CoA -> (R)-Methylmalonyl-CoA  (cytosol)
   Genes: k141_54_17 or (k141_54_17 and k141_54_18)

13. 3-oxoacid CoA-transferase (Succinyl-CoA: 3-methylbutanoate) (OCOAT2r)
   3-Methylbutanoic acid + Succinyl-CoA <-> Isovaleryl-CoA + Succinate  (cytosol)
   Genes: k141_45_4 or k141_60_88

14. 1,3-propanediol dehydrogenase (13PPDH2)
   3-Hydroxypropanal + H+ + NADPH <-> 1,3-Propanediol + NADP+  (cytosol)
   Genes: k141_54_16

15. Alpha-amylase (AAMYL)
   1,4-alpha-D-glucan -> Maltohexaose  (cytosol)
   Genes: k141_50_225

16. Amylomaltase (maltohexaose) (AMALT4), EC 2.4.1.25
   Maltose + Maltohexaose -> D-Glucose + Maltoheptaose  (cytosol)
   Genes: k141_31_18

17. Maltodextrin glucosidase (maltoheptaose) (MLTG5), EC 3.2.1.20
   H2O + Maltoheptaose -> D-Glucose + Maltohexaose  (cytosol)
   Genes: k141_31_28

18. Maltodextrin glucosidase (maltohexaose) (MLTG4), EC 3.2.1.20
   H2O + Maltohexaose -> D-Glucose + Maltopentaose  (cytosol)
   Genes: k141_31_28

19. Amylomaltase (maltopentaose) (AMALT3), EC 2.4.1.25
   Maltose + Maltopentaose -> D-Glucose + Maltohexaose  (cytosol)
   Genes: k141_31_18

20. Maltodextrin glucosidase (maltopentaose) (MLTG3), EC 3.2.1.20, 3.2.1.74
   H2O + Maltopentaose -> D-Glucose + Maltotetraose  (cytosol)
   Genes: k141_31_28

21. Amylomaltase (maltotetraose) (AMALT2), EC 2.4.1.25
   Maltose + Maltotetraose -> D-Glucose + Maltopentaose  (cytosol)
   Genes: k141_31_18

22. Maltodextrin glucosidase (maltotetraose) (MLTG2)
   H2O + Maltotetraose -> D-Glucose + Maltotriose  (cytosol)
   Genes: k141_31_28

23. Amylomaltase (maltotriose) (AMALT1), EC 2.4.1.25
   Maltose + Maltotriose -> D-Glucose + Maltotetraose  (cytosol)
   Genes: k141_31_18

24. Maltodextrin glucosidase (maltotriose) (MLTG1), EC 3.2.1.20
   H2O + Maltotriose -> D-Glucose + Maltose  (cytosol)
   Genes: k141_29_53 or k141_31_28

25. Maltose trehalose isomerase (MTI), EC 5.4.99.16
   Trehalose <-> Maltose  (cytosol)
   Genes: k141_31_26

26. N-acetylmuramate 6-phosphate hydrolase (ACM6PH), EC 4.2.1.126
   N-acetylmuramate 6-phosphate + H2O -> N-Acetyl-D-glucosamine 6-phosphate + D-Lactate  (cytosol)
   Genes: k141_54_22

27. N-acetylmannosamine 6-phosphate epimerase (AMANAPEr), EC 5.1.3.9
   N-Acetyl-D-mannosamine 6-phosphate <-> N-Acetyl-D-glucosamine 6-phosphate  (cytosol)

28. Alcohol dehydrogenase (methanol) (ALCD1), EC 1.1.1.244
   Methanol + NAD+ <-> Formaldehyde + H+ + NADH  (cytosol)
   Genes: k141_36_38 or k141_50_23

29. Alcohol dehydrogenase (glycerol) (ALCD19), EC 1.1.1.21, 1.1.1.72
   D-Glyceraldehyde + H+ + NADH <-> Glycerol + NAD+  (cytosol)
   Genes: k141_3_87 or k141_50_23

30. Glycerol kinase (GLYK), EC 2.7.1.30
   ATP + Glycerol -> ADP + Glycerol 3-phosphate + H+  (cytosol)
   Genes: k141_61_177

31. Glycerol-3-phosphate dehydrogenase (NADP) (G3PD2), EC 1.1.1.94
   Glycerol 3-phosphate + NADP+ <-> Dihydroxyacetone phosphate + H+ + NADPH  (cytosol)
   Genes: k141_3_220

32. Alkaline phosphatase (ALKP), EC 3.1.3.1, 3.1.3.2
   Dihydroxyacetone phosphate + H2O -> Dihydroxyacetone + Phosphate  (cytosol)
   Genes: k141_37_4 or k141_39_4 or k141_41_20

33. Dihydroxyacetone phosphotransferase (DHAPT), EC 2.7.1.121
   Dihydroxyacetone + Phosphoenolpyruvate -> Dihydroxyacetone phosphate + Pyruvate  (cytosol)
   Genes: k141_34_62 or (k141_34_61 and k141_34_62)

34. Rhamnulose-1-phosphate aldolase (RMPA), EC 4.1.2.19
   L-Rhamnulose 1-phosphate <-> Dihydroxyacetone phosphate + L-Lactaldehyde  (cytosol)
   Genes: k141_50_21 or k141_50_25

35. Tagatose-bisphosphate aldolase (TGBPA), EC 4.1.2.40
   D-Tagatose 1,6-biphosphate <-> Dihydroxyacetone phosphate + Glyceraldehyde 3-phosphate  (cytosol)
   Genes: k141_14_147

36. Alcohol dehydrogenase (butanol) (ALCD4), EC 1.1.1.-
   Butanol + NAD+ <-> Butanal + H+ + NADH  (cytosol)
   Genes: k141_50_23

37. Aldehyde dehydrogenase (butanal, NAD) (ALDD4)
   Butanal + H2O + NAD+ -> Butyrate (n-C4:0) + 2 H+ + NADH  (cytosol)

38. N-acetyl-D-mannosamine kinase (AMANK), EC 2.7.1.60
   N-Acetyl-D-mannosamine + ATP -> N-Acetyl-D-mannosamine 6-phosphate + ADP + H+  (cytosol)
   Genes: k141_14_57

39. L-arabinose isomerase (ARAI), EC 5.3.1.4, 5.3.1.5
   L-Arabinose <-> L-Ribulose  (cytosol)

40. L-ribulokinase (L-ribulose) (RBK_L1), EC 2.7.1.16
   ATP + L-Ribulose -> ADP + H+ + L-Ribulose 5-phosphate  (cytosol)
   Genes: k141_61_105

41. L-ribulose-phosphate 4-epimerase (RBP4E), EC 5.1.3.4
   L-Ribulose 5-phosphate <-> D-Xylulose 5-phosphate  (cytosol)
   Genes: k141_54_112

42. 6-phospho-beta-glucosidase (BGLA1)
   6-Phospho-beta-D-glucosyl-(1,4)-D-glucose + H2O -> D-Glucose 6-phosphate + D-Glucose  (cytosol)

43. Phosphoglucomutase (PGMT), EC 5.4.2.2, 5.4.2.5, 5.4.2.8
   D-Glucose 1-phosphate <-> D-Glucose 6-phosphate  (cytosol)
   Genes: k141_41_20 or k141_41_61 or k141_61_231 or k141_61_65

44. 3,5-cyclic-nucleotide phosphodiesterase (CDGUNPD)
   Cyclic diguanosine monophosphate + H2O -> 5-Phosphoguanylyl(3->5)guanosine + H+  (cytosol)
   Genes: k141_14_48 or k141_14_56 or k141_42_54 or k141_42_67

45. D(-)-tartrate dehydratase (DTARTD), EC 4.2.1.81
   D-tartrate -> H2O + Oxaloacetate  (cytosol)
   Genes: k141_14_148

46. D-fructose 1-phosphate phosphatase (F1PP)
   D-Fructose 1-phosphate + H2O -> D-Fructose + Phosphate  (cytosol)
   Genes: k141_41_20

47. Hexokinase (D-fructose:ATP) (HEX7), EC 2.7.1.1, 2.7.1.4
   ATP + D-Fructose -> ADP + D-Fructose 6-phosphate + H+  (cytosol)
   Genes: k141_14_57 or k141_14_81 or k141_3_119 or k141_42_118

48. D-fructose 6-phosphate phosphatase (F6PP)
   D-Fructose 6-phosphate + H2O -> D-Fructose + Phosphate  (cytosol)
   Genes: k141_41_20

49. Mannitol-1-phosphate 5-dehydrogenase (M1PD), EC 1.1.1.17
   D-Mannitol 1-phosphate + NAD+ <-> D-Fructose 6-phosphate + H+ + NADH  (cytosol)
   Genes: k141_61_238

50. Mannose-6-phosphate isomerase (MAN6PI), EC 5.3.1.8
   D-Mannose 6-phosphate <-> D-Fructose 6-phosphate  (cytosol)
   Genes: k141_31_14 or k141_36_8

51. Sorbitol-6-phosphate dehydrogenase (SBTPD), EC 1.1.1.140
   NAD+ + D-Sorbitol 6-phosphate <-> D-Fructose 6-phosphate + H+ + NADH  (cytosol)

52. Beta-fructofuranosidase (FFSD), EC 3.2.1.26
   H2O + Sucrose 6-phosphate -> D-Fructose + D-Glucose 6-phosphate  (cytosol)

53. Fructose-1-phosphate kinase (FRUK), EC 2.7.1.56
   ATP + D-Fructose 1-phosphate -> ADP + D-Fructose 1,6-bisphosphate + H+  (cytosol)
   Genes: k141_14_81

54. Glucosamine-6-phosphate deaminase (G6PDA), EC 3.5.99.6
   D-Glucosamine 6-phosphate + H2O -> D-Fructose 6-phosphate + Ammonium  (cytosol)
   Genes: k141_36_4 or k141_36_5

55. Aldose-1-epimerase (GALM2pp), EC 5.1.3.3
   Beta D-Galactose -> D-Galactose  (periplasm)
   Genes: k141_45_22

56. A-galactosidase (melibiose) (GALS3), EC 3.2.1.22
   H2O + Melibiose -> D-Galactose + D-Glucose  (cytosol)
   Genes: k141_50_44

57. Galactokinase (GALKr), EC 2.7.1.6
   ATP + D-Galactose <-> ADP + Alpha-D-Galactose 1-phosphate + H+  (cytosol)
   Genes: k141_54_123

58. Galactitol-1-phosphate dehydrogenase (GLTPD), EC 1.1.1.251
   Galactitol 1-phosphate + NAD+ <-> H+ + NADH + D-Tagatose 6-phosphate  (cytosol)

59. Phosphofructokinase (PFK_2), EC 2.7.1.11, 2.7.1.144, 2.7.1.56
   ATP + D-Tagatose 6-phosphate -> ADP + H+ + D-Tagatose 1,6-biphosphate  (cytosol)
   Genes: k141_3_118 or k141_41_144

60. Glycolate oxidase (GLYCTO3)
   Glycolate + Menaquinone 8 -> Glyoxylate + Menaquinol 8  (cytosol)

61. Hydroxypyruvate isomerase (HPYRI), EC 5.3.1.22
   Hydroxypyruvate <-> 2-Hydroxy-3-oxopropanoate  (cytosol)

62. Tartronate semialdehyde reductase (TRSARr), EC 1.1.1.60
   2-Hydroxy-3-oxopropanoate + H+ + NADH <-> (R)-Glycerate + NAD+  (cytosol)

63. Hydroxypyruvate reductase (NADH) (HPYRRx), EC 1.1.1.26, 1.1.1.29, 1.1.1.81
   H+ + Hydroxypyruvate + NADH -> (R)-Glycerate + NAD+  (cytosol)
   Genes: k141_14_256 or k141_3_182 or k141_41_55 or k141_61_136

64. Hydroxypyruvate reductase (NADPH) (HPYRRy), EC 1.1.1.79, 1.1.1.81
   H+ + Hydroxypyruvate + NADPH -> (R)-Glycerate + NADP+  (cytosol)
   Genes: k141_61_136

65. Myo-Inositol:oxygen oxidoreductase (INOSTO), EC 1.13.99.1
   Myo-Inositol + O2 <-> D-Glucuronate + H2O + H+  (cytosol)

66. B-galactosidase (LACZ), EC 3.2.1.108, 3.2.1.23
   H2O + Lactose -> D-Galactose + D-Glucose  (cytosol)
   Genes: k141_29_46 or k141_70_69

67. B-galactosidase (LACZpp), EC 3.2.1.108, 3.2.1.23
   H2O + Lactose -> D-Galactose + D-Glucose  (periplasm)
   Genes: k141_14_109 or k141_70_70

68. Lyxose isomerase (LYXI), EC 5.3.1.-
   L-Lyxose -> L-Xylulose  (cytosol)
   Genes: k141_50_22

69. L-xylulokinase (XYLK2), EC 2.7.1.53
   ATP + L-Xylulose -> ADP + H+ + L-Xylulose 5-phosphate  (cytosol)
   Genes: k141_61_105

70. L-xylulose 5-phosphate 3-epimerase (X5PL3E), EC 5.-.-.-, 5.1.3.22
   L-Xylulose 5-phosphate -> L-Ribulose 5-phosphate  (cytosol)

71. 2-Oxobutanoate formate lyase (OBTFL), EC 2.3.1.54
   2-Oxobutanoate + CoA -> Formate + Propanoyl-CoA  (cytosol)
   Genes: k141_14_90 or k141_45_17 or k141_45_18 or (k141_14_89 and k141_14_90) or (k141_14_89 and k141_45_18) or (k141_45_17 and k141_45_18)

72. Phosphomannomutase (PMANM), EC 5.4.2.8
   D-Mannose 1-phosphate <-> D-Mannose 6-phosphate  (cytosol)
   Genes: k141_61_231 or k141_61_65

73. Propane-1,2-diol:NADP+ 1-oxidoreductase (PPDOy), EC 1.1.1
   H+ + D-Lactaldehyde + NADPH -> (R)-Propane-1,2-diol + NADP+  (cytosol)
   Genes: k141_29_95 or k141_61_139

74. Phosphopentomutase (PPM), EC 5.4.2.2, 5.4.2.7
   Alpha-D-Ribose 1-phosphate <-> Alpha-D-Ribose 5-phosphate  (cytosol)
   Genes: k141_61_231 or k141_61_65

75. Phosphopentomutase 2 (deoxyribose) (PPM2), EC 5.4.2.7
   2-Deoxy-D-ribose 1-phosphate <-> 2-Deoxy-D-ribose 5-phosphate  (cytosol)

76. Deoxyribose-phosphate aldolase (DRPA), EC 4.1.2.4
   2-Deoxy-D-ribose 5-phosphate -> Acetaldehyde + Glyceraldehyde 3-phosphate  (cytosol)
   Genes: k141_38_8

77. Aldehyde dehydrogenase (acetaldehyde, NADP) (ALDD2y), EC 1.2.1.-, 1.2.1.4, 1.2.1.5
   Acetaldehyde + H2O + NADP+ -> Acetate + 2 H+ + NADPH  (cytosol)
   Genes: k141_54_16

78. L-rhamnose isomerase (RMI), EC 5.3.1.14
   L-Rhamnose <-> L-Rhamnulose  (cytosol)
   Genes: k141_50_22

79. Rhamnulokinase (RMK), EC 2.7.1.5
   ATP + L-Rhamnulose -> ADP + H+ + L-Rhamnulose 1-phosphate  (cytosol)
   Genes: k141_50_21

80. Ribulose-5-Phosphate Phosphatase (RU5PP)
   H2O + D-Ribulose 5-phosphate -> Phosphate + D-Ribulose  (cytosol)
   Genes: k141_41_20

81. Sucrose hydrolyzing enzyme (SUCR), EC 2.4.1.10, 2.4.1.4, 2.4.1.9, 3.2.1.10, 3.2.1.20, 3.2.1.26, 3.2.1.48
   H2O + Sucrose -> D-Fructose + D-Glucose  (cytosol)
   Genes: k141_31_27 or k141_31_28

82. Trehalose-6-phosphate hydrolase (TRE6PH), EC 3.2.1.122, 3.2.1.93
   H2O + Alpha,alpha'-Trehalose 6-phosphate -> D-Glucose 6-phosphate + D-Glucose  (cytosol)
   Genes: k141_31_26 or k141_31_28

83. Trehalose-phosphatase (TRE6PP), EC 3.1.3.12
   H2O + Alpha,alpha'-Trehalose 6-phosphate -> Phosphate + Trehalose  (cytosol)
   Genes: k141_11_61

84. UDPglucose 4-epimerase (UDPG4E), EC 5.1.3.2
   UDPglucose <-> UDPgalactose  (cytosol)
   Genes: k141_29_122 or k141_42_51 or k141_50_140

85. UDPglucose pyrophosphohydrolase (UDPGPpp), EC 3.6.1.45, 3.6.1.8, 3.6.1.9
   H2O + UDPglucose -> D-Glucose 1-phosphate + 2 H+ + UMP  (periplasm)

86. Acyl-CoA dehydrogenase (pentanoyl-CoA) (VCOAD)
   FAD + Pentanoyl-CoA <-> FADH2 + Pent-2-enoyl-CoA  (cytosol)
   Genes: k141_41_154

87. Xylose isomerase (XYLI1), EC 5.3.1.5
   D-Xylose <-> D-Xylulose  (cytosol)

88. Xylulokinase (XYLK), EC 2.7.1.17
   ATP + D-Xylulose -> ADP + H+ + D-Xylulose 5-phosphate  (cytosol)
   Genes: k141_61_105

89. Gluconokinase (GNK), EC 2.7.1.12
   ATP + D-Gluconate -> 6-Phospho-D-gluconate + ADP + H+  (cytosol)
   Genes: k141_61_105

90. Phosphogluconate phosphatase (GNP)
   6-Phospho-D-gluconate + H2O -> D-Gluconate + Phosphate  (cytosol)
   Genes: k141_41_20

91. Phenylacetate-CoA ligase (PACCOAL), EC 6.2.1.30
   ATP + CoA + Phenylacetic acid -> AMP + Phenylacetyl-CoA + Diphosphate  (cytosol)
   Genes: k141_29_36

92. Phenylacetyl-CoA thioesterase (PACOAT)
   H2O + Phenylacetyl-CoA -> CoA + H+ + Phenylacetic acid  (cytosol)